De Novo Triacylglycerol Biosynthesis TG(8:0/i-12:0/i-19:0) (SMP0102984, PW104024)

Organism: Mus musculus
Category: Metabolic
Propagated by homology from PW038444

Summary:
A triglyceride (TG, triacylglycerol, TAG, or triacylglyceride) is an ester derived from glycerol and three fatty acids. Triglycerides are the main constituents of body fat in humans and other animals, as well as vegetable fat. They are also present in the blood to enable the bidirectional transference of adipose fat and blood glucose from the liver, and are a major component of human skin oils (Wikipedia). De novo biosynthesis of triglycerides is also known as the phosphatidic acid pathway, and it is mainly associated with the liver and adipose tissue. All membrane-localized enzymes are coloured dark green in the image. First, dihydroxyacetone phosphate (or glycerone phosphate) from glycolysis is used by the cytosolic enzyme glycerol-3-phosphate dehydrogenase [NAD(+)] to synthesize sn-glycerol 3-phosphate. Second, the mitochondrial outer membrane enzyme glycerol-3-phosphate acyltransferase esterifies an acyl-group to the sn-1 position of sn-glycerol 3-phosphate to form 1-acyl-sn-glycerol 3-phosphate (lysophosphatidic acid or LPA). The next three steps are localized to the endoplasmic reticulum membrane. The enzyme 1-acyl-sn-glycerol-3-phosphate acyltransferase converts LPA into phosphatidic acid (1,2-diacyl-sn-glycerol 3-phosphate) by esterifying an acyl-group to the sn-2 position of the glycerol backbone. Next, magnesium-dependent phosphatidate phosphatase catalyzes the conversion of phosphatidic acid into diacylglycerol. Last, the enzyme diacylglycerol O-acyltransferase synthesizes triacylglycerol from diacylglycerol and a fatty acyl-CoA.

Reactions and transport:
1. NADH + Dihydroxyacetone phosphate + Hydrogen Ion => NAD + Glycerol 3-phosphate; catalyst: Glycerol-3-phosphate dehydrogenase [NAD(+)], cytoplasmic (Gpd1)
2. Octanoyl-CoA + Glycerol 3-phosphate => Coenzyme A + LPA(8:0/0:0); catalyst: Glycerol-3-phosphate acyltransferase 1, mitochondrial (Gpam)
3. Transport: LPA(8:0/0:0) [Mitochondrial Outer Membrane] => LPA(8:0/0:0) [Endoplasmic Reticulum Membrane]
4. LPA(8:0/0:0) + Isododecanoyl-CoA => Coenzyme A + PA(8:0/i-12:0); catalyst: 1-acyl-sn-glycerol-3-phosphate acyltransferase beta (Agpat2)
5. Water + PA(8:0/i-12:0) => DG(8:0/i-12:0/0:0) + Phosphate; catalyst: Phosphatidate phosphatase LPIN1 (Lpin1)
6. Isononadecanoyl-CoA + DG(8:0/i-12:0/0:0) => Coenzyme A + TG(8:0/i-12:0/i-19:0); catalyst: Diacylglycerol O-acyltransferase 1 (Dgat1)

Linked pathways:
Glycolysis via Dihydroxyacetone phosphate

Proteins:
Diacylglycerol O-acyltransferase 1 (Dgat1, Q9Z2A7); Glycerol-3-phosphate acyltransferase 1, mitochondrial (Gpam, Q61586); Phosphatidate phosphatase LPIN1 (Lpin1, Q91ZP3); 1-acyl-sn-glycerol-3-phosphate acyltransferase beta (Agpat2, Q8K3K7); Glycerol-3-phosphate dehydrogenase [NAD(+)], cytoplasmic (Gpd1, P13707)

Metabolites:
Coenzyme A; DG(8:0/i-12:0/0:0); Dihydroxyacetone phosphate; Glycerol 3-phosphate; Hydrogen Ion; Isododecanoyl-CoA; Isononadecanoyl-CoA; LPA(8:0/0:0); NAD; NADH; Octanoyl-CoA; PA(8:0/i-12:0); Phosphate; TG(8:0/i-12:0/i-19:0); Water

References:
PMID 8944226